One subsystem of 1796635.16 (emmamglass/ProbioticsAndWomensHealth), a genome-scale metabolic model of Longicatena caecimuris: 15 reactions and 13 genes.
The model file names no subsystems; reactions are grouped by the subsystem or pathway that their identifiers have in BiGG, VMH, KEGG or MetaCyc, so a group may be only a fragment of its pathway.
The model names genes by KEGG entries, such as erb:A4V01_18755. These are probably homologs, not this organism's own genes.

- 2 Phosphatidylglycerol ⇌ Glycerol + Cardiolipin in the cytosol. cardiolipin synthase (EC 2.7.8.-), encoded by erb:A4V01_18755 or anr:Ana3638_18280 or asl:Aeqsu_0779 or fpra:CG447_07020.
- CDP-diacylglycerol + Phosphatidylglycerol ⇌ Cardiolipin + CMP + H+ in the cytosol. Cdp-Diacylglycerol:Phosphatidylglycerol 3-Phosphatidyltransferase (EC 2.7.8.-), encoded by emt:CPZ25_004190.
- ps_BS + H+ ⇌ Phosphatidylethanolamine + CO2 in the cytosol. Phsophatidyl-L-serine carboxy-lyase (EC 4.1.1.65), encoded by lil:LA_2616.
- CTP + 1,2-diacyl-sn-glycerol 3-phosphate ⇌ PPi + CDP-diacylglycerol in the cytosol. CTP:phosphatidate cytidyltransferase (EC 2.7.7.41), encoded by erb:A4V01_11825.
- Glycerol-3-phosphate + CDP-diacylglycerol ⇌ Phosphatidylglycerophosphate + CMP + H+ in the cytosol. CDPdiacylglycerol:sn-glycerol-3-phosphate 3-phosphatidyltransferase (EC 2.7.8.5), encoded by aarg:Aargi30884_07740.
- L-1-Lysophosphatidylethanolamine + H2O ⇌ Carboxylic acid + H+ + Glycerophosphoethanolamine in the cytosol. L-2-Lysophosphatidylethanolamine aldehydohydrolase (EC 3.1.1.5), encoded by rhg:EXZ61_03770.
- L-2-Lysophosphatidylethanolamine + H2O ⇌ Carboxylic acid + H+ + Glycerophosphoethanolamine in the cytosol. 1-Acyl-sn-glycero-3-phosphoethanolamine aldehydohydrolase (EC 3.1.1.5), encoded by rhg:EXZ61_03770.
- 2-Lysolecithin + H2O ⇌ Carboxylic acid + H+ + Glycerophosphocholine in the cytosol. 2-Lysophosphatidylcholine Acylhydrolase (EC 3.1.1.5), encoded by rhg:EXZ61_03770.
- Glycerophosphocholine + H2O → Choline + H+ + Glycerol-3-phosphate in the cytosol. Sn-Glycero-3-Phosphocholine Glycerophosphohydrolase (EC 3.1.4.2, 3.1.4.46), encoded by arf:AR1Y2_2897 or rup:DTQ70_21015.
- FAD + Glycerol-3-phosphate ⇌ Glycerone-phosphate + FADH2 in the cytosol. RXN-6841 (EC 1.1.5.3, 1.1.99.5), encoded by crs:FQB35_00135.
- NAD + Glycerol-3-phosphate ⇌ NADH + H+ + Glycerone-phosphate in the cytosol. 1.1.1.8-RXN (EC 1.1.1.94), encoded by ciu:G4D55_10870.
- NADP + Glycerol-3-phosphate ⇌ NADPH + H+ + Glycerone-phosphate in the cytosol. Glycerol-3-Phosphate Dehydrogenase (Nad(P)+)-(Nadp) (EC 1.1.1.94), encoded by ciu:G4D55_10870.
- CTP + Glycerol-3-phosphate ⇌ PPi + CDPglycerol in the cytosol. CTP:sn-glycerol-3-phosphate cytidylyltransferase (EC 2.7.7.39), no gene assigned.
- 3-Lysolecithin + H2O ⇌ H+ + Glycerophosphocholine + Fatty acid in the cytosol. 2-Acyl-sn-glycero-3-phosphocholine acylhydrolase (EC 3.1.1.5), encoded by rhg:EXZ61_03770.
- Glycerophosphoethanolamine + H2O → Aminoethanol + H+ + Glycerol-3-phosphate in the cytosol. Glycerophosphodiester phosphodiesterase (Glycerophosphoethanolamine) (EC 3.1.4.2, 3.1.4.46), encoded by arf:AR1Y2_2897 or rup:DTQ70_21015.

Subsystem: Glycerophospholipid metabolism